One subsystem of Glycine_max_SEED_model (dengxiao01/model_contorl), a genome-scale metabolic model of Glycine max: 6 reactions and 5 genes.
The model file names no subsystems; reactions are grouped by the subsystem or pathway that their identifiers have in BiGG, VMH, KEGG or MetaCyc, so a group may be only a fragment of its pathway.

- Beta-3-hydroxybutyryl-ACPs → H2O + Crotonyl-ACPs in the stroma_0. beta hydroxybutyryl acyl carrier protein dehydrase d0 (EC 4.2.1.58), encoded by Glyma.08G073900.1 or Glyma.15G052500.1.
- 3-Hydroxy-octanoyl-ACPs ⇌ H2O + (2E)-Octenoyl-[acp] in the stroma_0. (3R)-3-hydroxyoctanoyl-[acyl-carrier protein] hydro-lyase (oct-2-enoyl-[acyl-carrier protein]-forming) (EC 4.2.1.59), encoded by Glyma.08G073900.1 or Glyma.15G052500.1.
- NADP + (R)-3-hydroxy-cis-vacc-11-enoyl-[acp] ⇌ NADPH + H+ + 3-oxo-cis-vaccenoyl-ACPs in the stroma_0. 3-oxo-cis-vaccenoyl-[acyl-carrier protein] reductase (EC 1.1.1.100), encoded by Glyma.08G102100.1 or Glyma.18G009200.1 or Glyma.11G248000.1.
- (R)-3-hydroxy-cis-vacc-11-enoyl-[acp] → H2O + a ( 2-trans-11-cis)-octadeca-2,11-dienoyl-[acyl-carrier protein] in the stroma_0. 3-hydroxy-cis-vaccenoyl-[acyl-carrier protein] dehydratase (EC 4.2.1.61), encoded by Glyma.08G073900.1 or Glyma.15G052500.1.
- NADP + O-(S-3R-hydroxyoctadecanoylpantetheine-4'-phosphoryl)-L-serine residue ⇌ NADPH + H+ + 3-Oxostearoyl-[acp] in the stroma_0. 3-oxo-stearoyl-[acyl-carrier protein] reductase (EC 1.1.1.100), encoded by Glyma.08G102100.1 or Glyma.18G009200.1 or Glyma.11G248000.1.
- O-(S-3R-hydroxyoctadecanoylpantetheine-4'-phosphoryl)-L-serine residue ⇌ H2O + (2E)-Octadecenoyl-[acp] in the stroma_0. 3-hydroxystearoyl-[acyl-carrier protein] dehydratase (EC 4.2.1.59), encoded by Glyma.08G073900.1 or Glyma.15G052500.1.

Subsystem: fatty acid elongation -- saturated